Cardiolipin Biosynthesis CL(18:2(9Z,12Z)/18:0/20:3(11Z,14Z,17Z)/16:1(9Z)) (SMP0217307)

Organism: Homo sapiens
Category: Metabolite Pathway / Metabolic

Summary
Cardiolipin (CL) is an important component of the inner mitochondrial membrane where it constitutes about 20% of the total lipid composition. It is essential for the optimal function of numerous enzymes that are involved in mitochondrial energy metabolism (Wikipedia). Cardiolipin biosynthesis occurs mainly in the mitochondria, but there also exists an alternative synthesis route for CDP-diacylglycerol that takes place in the endoplasmic reticulum. This second route may supplement this pathway. All membrane-localized enzymes are coloured dark green in the image. First, dihydroxyacetone phosphate (or glycerone phosphate) from glycolysis is used by the cytosolic enzyme glycerol-3-phosphate dehydrogenase [NAD(+)] to synthesize sn-glycerol 3-phosphate. Second, the mitochondrial outer membrane enzyme glycerol-3-phosphate acyltransferase esterifies an acyl-group to the sn-1 position of sn-glycerol 3-phosphate to form 1-acyl-sn-glycerol 3-phosphate (lysophosphatidic acid or LPA). Third, the enzyme 1-acyl-sn-glycerol-3-phosphate acyltransferase converts LPA into phosphatidic acid (PA or 1,2-diacyl-sn-glycerol 3-phosphate) by esterifying an acyl-group to the sn-2 position of the glycerol backbone. PA is then transferred to the inner mitochondrial membrane to continue cardiolipin synthesis. Fourth, magnesium-dependent phosphatidate cytidylyltransferase catalyzes the conversion of PA into CDP-diacylglycerol. Fifth, CDP-diacylglycerol--glycerol-3-phosphate 3-phosphatidyltransferase synthesizes phosphatidylglycerophosphate (PGP). Sixth, phosphatidylglycerophosphatase and protein-tyrosine phosphatase dephosphorylates PGP to form phosphatidylglycerol (PG). Last, cardiolipin synthase catalyzes the synthesis of cardiolipin by transferring a phosphatidyl group from a second CDP-diacylglycerol to PG. It requires a divalent metal cation cofactor.

References
PMID 16678169, PMID 21173190, PMID 22409430, PMID 18238778, PMID 24549054, PMID 7772607, PMID 14702039, PMID 17974005